Cardiolipin Biosynthesis CL(15:0/18:0/18:2(9Z,11Z)/20:0) (SMP0662292)

Organism: Rattus norvegicus
Category: Metabolite Pathway / Metabolic
Propagated by homology from SMP0221776

Description
Cardiolipin (CL) is an important component of the inner mitochondrial membrane where it constitutes about 20% of the total lipid composition. It is essential for the optimal function of numerous enzymes that are involved in mitochondrial energy metabolism (Wikipedia). Cardiolipin biosynthesis occurs mainly in the mitochondria, but there also exists an alternative synthesis route for CDP-diacylglycerol that takes place in the endoplasmic reticulum. This second route may supplement this pathway. All membrane-localized enzymes are coloured dark green in the image. First, dihydroxyacetone phosphate (or glycerone phosphate) from glycolysis is used by the cytosolic enzyme glycerol-3-phosphate dehydrogenase [NAD(+)] to synthesize sn-glycerol 3-phosphate. Second, the mitochondrial outer membrane enzyme glycerol-3-phosphate acyltransferase esterifies an acyl-group to the sn-1 position of sn-glycerol 3-phosphate to form 1-acyl-sn-glycerol 3-phosphate (lysophosphatidic acid or LPA). Third, the enzyme 1-acyl-sn-glycerol-3-phosphate acyltransferase converts LPA into phosphatidic acid (PA or 1,2-diacyl-sn-glycerol 3-phosphate) by esterifying an acyl-group to the sn-2 position of the glycerol backbone. PA is then transferred to the inner mitochondrial membrane to continue cardiolipin synthesis. Fourth, magnesium-dependent phosphatidate cytidylyltransferase catalyzes the conversion of PA into CDP-diacylglycerol. Fifth, CDP-diacylglycerol--glycerol-3-phosphate 3-phosphatidyltransferase synthesizes phosphatidylglycerophosphate (PGP). Sixth, phosphatidylglycerophosphatase and protein-tyrosine phosphatase dephosphorylates PGP to form phosphatidylglycerol (PG). Last, cardiolipin synthase catalyzes the synthesis of cardiolipin by transferring a phosphatidyl group from a second CDP-diacylglycerol to PG. It requires a divalent metal cation cofactor.

References
PMID 15057822, PMID 22673903, PMID 15489334, PMID 15632090